Nucleotides and nucleic acids in an organism or community that the file does not name
Subsystem of model_carveme (pg42876/Project_DraftModels), a genome-scale metabolic model of an organism or community that the file does not name. It holds 3 reactions and 3 genes.
The model file names no subsystems; reactions are grouped by the subsystem or pathway that their identifiers have in BiGG, VMH, KEGG or MetaCyc, so a group may be only a fragment of its pathway.

reaction | equation | compartment | EC | gene rule | PMID
3NUCLE4: 3  nucleotidase  guanosine 3  phosphate | Guanosine 3 phosphate + H2O <=> Guanosine + Phosphate | cytosol | 3.1.3.6 | - | -
PRFGS_1: Phosphoribosylformylglycinamidine synthase | ATP + N2-Formyl-N1-(5-phospho-D-ribosyl)glycinamide + L-Glutamine + H2O => ADP + 2-(Formamido)-N1-(5-phospho-D-ribosyl)acetamidine + L-Glutamate + 2 H+ + Phosphate | cytosol | 6.3.5.3 | (tr_K2QCE5_K2QCE5_METFP and tr_K2RVU5_K2RVU5_METFP) or (tr_K2RSD3_K2RSD3_METFP and tr_K2RVU5_K2RVU5_METFP) | -
URIC: Uricase | 2 H2O + O2 + Urate => Allantoin + CO2 + Hydrogen peroxide | cytosol | 1.7.3.3 | - | -

Genes: tr_K2QCE5_K2QCE5_METFP, tr_K2RVU5_K2RVU5_METFP, tr_K2RSD3_K2RSD3_METFP